Arachidonic acid metabolism in Homo sapiens
Subsystem of blankName (saracardoso/Metabolic_Models), a genome-scale metabolic model of Homo sapiens. It holds 118 reactions and 107 genes.

1. MAR00931, EC 1.14.14.1
   arachidonate + H+ + NADPH + O2 => 7-HETE + H2O + NADP+  (cytosol)
   Genes: CYP3A43 or CYP2D6 or CYP3A5 or CYP2C18 or CYP2E1 or CYP2J2 or CYP19A1 or CYP1B1 or CYP2C9 or CYP2C8 or CYP1A1 or CYP1A2 or CYP4B1 or CYP2U1 or CYP3A4 or CYP3A7 or CYP2C19 or CYP2S1 or CYP4F11 or CYP4Z1 or CYP4F12 or CYP4X1 or CYP4F8 or CYP2B6 or CYP2F1 or CYP2A13 or CYP2A7 or CYP2A6 or CYP3A7-CYP3A51P

2. MAR00932, EC 1.14.14.1
   arachidonate + H+ + NADPH + O2 => 8-HETE + H2O + NADP+  (cytosol)
   Genes: CYP3A43 or CYP2D6 or CYP3A5 or CYP2C18 or CYP2E1 or CYP2J2 or CYP19A1 or CYP1B1 or CYP2C9 or CYP2C8 or CYP1A1 or CYP1A2 or CYP4B1 or CYP2U1 or CYP3A4 or CYP3A7 or CYP2C19 or CYP2S1 or CYP4F11 or CYP4Z1 or CYP4F12 or CYP4X1 or CYP4F8 or CYP2B6 or CYP2F1 or CYP2A13 or CYP2A7 or CYP2A6 or CYP3A7-CYP3A51P

3. MAR00933, EC 1.14.14.1
   arachidonate + H+ + NADPH + O2 => 9-HETE + H2O + NADP+  (cytosol)
   Genes: CYP3A43 or CYP2D6 or CYP3A5 or CYP2C18 or CYP2E1 or CYP2J2 or CYP19A1 or CYP1B1 or CYP2C9 or CYP2C8 or CYP1A1 or CYP1A2 or CYP4B1 or CYP2U1 or CYP3A4 or CYP3A7 or CYP2C19 or CYP2S1 or CYP4F11 or CYP4Z1 or CYP4F12 or CYP4X1 or CYP4F8 or CYP2B6 or CYP2F1 or CYP2A13 or CYP2A7 or CYP2A6 or CYP3A7-CYP3A51P

4. MAR00934, EC 1.14.14.1
   arachidonate + H+ + NADPH + O2 => 10-HETE + H2O + NADP+  (cytosol)
   Genes: CYP3A43 or CYP2D6 or CYP3A5 or CYP2C18 or CYP2E1 or CYP2J2 or CYP19A1 or CYP1B1 or CYP2C9 or CYP2C8 or CYP1A1 or CYP1A2 or CYP4B1 or CYP2U1 or CYP3A4 or CYP3A7 or CYP2C19 or CYP2S1 or CYP4F11 or CYP4Z1 or CYP4F12 or CYP4X1 or CYP4F8 or CYP2B6 or CYP2F1 or CYP2A13 or CYP2A7 or CYP2A6 or CYP3A7-CYP3A51P Closed in the default model.

5. MAR00935, EC 1.14.14.1
   arachidonate + H+ + NADPH + O2 => 11-HETE + H2O + NADP+  (cytosol)
   Genes: CYP3A43 or CYP2D6 or CYP3A5 or CYP2C18 or CYP2E1 or CYP2J2 or CYP19A1 or CYP1B1 or CYP2C9 or CYP2C8 or CYP1A1 or CYP1A2 or CYP4B1 or CYP2U1 or CYP3A4 or CYP3A7 or CYP2C19 or CYP2S1 or CYP4F11 or CYP4Z1 or CYP4F12 or CYP4X1 or CYP4F8 or CYP2B6 or CYP2F1 or CYP2A13 or CYP2A7 or CYP2A6 or CYP3A7-CYP3A51P

6. MAR00936, EC 1.14.14.1
   arachidonate + H+ + NADPH + O2 => 13-HETE + H2O + NADP+  (cytosol)
   Genes: CYP3A43 or CYP2D6 or CYP3A5 or CYP2C18 or CYP2E1 or CYP2J2 or CYP19A1 or CYP1B1 or CYP2C9 or CYP2C8 or CYP1A1 or CYP1A2 or CYP4B1 or CYP2U1 or CYP3A4 or CYP3A7 or CYP2C19 or CYP2S1 or CYP4F11 or CYP4Z1 or CYP4F12 or CYP4X1 or CYP4F8 or CYP2B6 or CYP2F1 or CYP2A13 or CYP2A7 or CYP2A6 or CYP3A7-CYP3A51P

7. MAR00937, EC 1.14.14.1
   arachidonate + H+ + NADPH + O2 => 16(R)-HETE + H2O + NADP+  (cytosol)
   Genes: CYP3A43 or CYP2D6 or CYP3A5 or CYP2C18 or CYP2E1 or CYP2J2 or CYP19A1 or CYP1B1 or CYP2C9 or CYP2C8 or CYP1A1 or CYP1A2 or CYP4B1 or CYP2U1 or CYP3A4 or CYP3A7 or CYP2C19 or CYP2S1 or CYP4F11 or CYP4Z1 or CYP4F12 or CYP4X1 or CYP4F8 or CYP2B6 or CYP2F1 or CYP2A13 or CYP2A7 or CYP2A6

8. MAR00938, EC 1.14.14.1
   arachidonate + H+ + NADPH + O2 => 17-HETE + H2O + NADP+  (cytosol)
   Genes: CYP3A43 or CYP2D6 or CYP3A5 or CYP2C18 or CYP2E1 or CYP2J2 or CYP19A1 or CYP1B1 or CYP2C9 or CYP2C8 or CYP1A1 or CYP1A2 or CYP4B1 or CYP2U1 or CYP3A4 or CYP3A7 or CYP2C19 or CYP2S1 or CYP4F11 or CYP4Z1 or CYP4F12 or CYP4X1 or CYP4F8 or CYP2B6 or CYP2F1 or CYP2A13 or CYP2A7 or CYP2A6 or CYP3A7-CYP3A51P

9. MAR00939, EC 1.14.14.1
   arachidonate + H+ + NADPH + O2 => 18-HETE + H2O + NADP+  (cytosol)
   Genes: CYP3A43 or CYP2D6 or CYP3A5 or CYP2C18 or CYP2E1 or CYP2J2 or CYP19A1 or CYP1B1 or CYP2C9 or CYP2C8 or CYP1A1 or CYP1A2 or CYP4B1 or CYP2U1 or CYP3A4 or CYP3A7 or CYP2C19 or CYP2S1 or CYP4F11 or CYP4Z1 or CYP4F12 or CYP4X1 or CYP4F8 or CYP2B6 or CYP2F1 or CYP2A13 or CYP2A7 or CYP2A6 or CYP3A7-CYP3A51P

10. MAR00940, EC 1.14.14.1
   arachidonate + H+ + NADPH + O2 => 19(S)-HETE + H2O + NADP+  (cytosol)
   Genes: CYP3A43 or CYP2D6 or CYP3A5 or CYP2C18 or CYP2E1 or CYP2J2 or CYP19A1 or CYP1B1 or CYP2C9 or CYP2C8 or CYP1A1 or CYP1A2 or CYP4B1 or CYP2U1 or CYP3A4 or CYP3A7 or CYP2C19 or CYP2S1 or CYP4F11 or CYP4Z1 or CYP4F12 or CYP4X1 or CYP4F8 or CYP2B6 or CYP2F1 or CYP2A13 or CYP2A7 or CYP2A6

11. MAR00941, EC 1.14.15.3
   arachidonate + H+ + NADPH + O2 => 20-hydroxy-arachidonate + H2O + NADP+  (cytosol)
   Genes: CYP4A22 or CYP4A11 Closed in the default model.

12. MAR00942, EC 1.14.14.1
   arachidonate + H+ + NADPH + O2 => 5,6-EET + H2O + NADP+  (cytosol)
   Genes: CYP3A43 or CYP2D6 or CYP3A5 or CYP2C18 or CYP2E1 or CYP2J2 or CYP19A1 or CYP1B1 or CYP2C9 or CYP2C8 or CYP1A1 or CYP1A2 or CYP4B1 or CYP2U1 or CYP3A4 or CYP3A7 or CYP2C19 or CYP2S1 or CYP4F11 or CYP4Z1 or CYP4F12 or CYP4X1 or CYP4F8 or CYP2B6 or CYP2F1 or CYP2A13 or CYP2A7 or CYP2A6 Closed in the default model.

13. MAR00945, EC 3.3.2.9, 3.3.2.10
   5,6-EET + H2O => 5,6-DHET  (cytosol)
   Genes: EPHX2 or EPHX1

14. MAR00943, EC 1.14.14.1
   arachidonate + FADH2 + O2 => 5,6-EET + FAD + H2O  (cytosol)
   Genes: CYP3A43 or CYP2D6 or CYP3A5 or CYP2C18 or CYP2E1 or CYP2J2 or CYP19A1 or CYP1B1 or CYP2C9 or CYP2C8 or CYP1A1 or CYP1A2 or CYP4B1 or CYP2U1 or CYP3A4 or CYP3A7 or CYP2C19 or CYP2S1 or CYP4F11 or CYP4Z1 or CYP4F12 or CYP4X1 or CYP4F8 or CYP2B6 or CYP2F1 or CYP2A13 or CYP2A7 or CYP2A6 or CYP3A7-CYP3A51P
   Evidence: PMID 8651708 Closed in the default model.

15. MAR00944, EC 1.14.14.1
   arachidonate + FADH2 + O2 => 5,6-EET + FAD + H2O  (endoplasmic reticulum)
   Genes: CYP3A43 or CYP2D6 or CYP3A5 or CYP2C18 or CYP2E1 or CYP2J2 or CYP19A1 or CYP1B1 or CYP2C9 or CYP2C8 or CYP1A1 or CYP1A2 or CYP4B1 or CYP2U1 or CYP3A4 or CYP3A7 or CYP2C19 or CYP2S1 or CYP4F11 or CYP4Z1 or CYP4F12 or CYP4X1 or CYP4F8 or CYP2B6 or CYP2F1 or CYP2A13 or CYP2A7 or CYP2A6 or CYP3A7-CYP3A51P
   Evidence: PMID 8651708

16. MAR00946, EC 1.14.14.1
   arachidonate + H+ + NADPH + O2 => 8,9-EET + H2O + NADP+  (cytosol)
   Genes: CYP3A43 or CYP2D6 or CYP3A5 or CYP2C18 or CYP2E1 or CYP2J2 or CYP19A1 or CYP1B1 or CYP2C9 or CYP2C8 or CYP1A1 or CYP1A2 or CYP4B1 or CYP2U1 or CYP3A4 or CYP3A7 or CYP2C19 or CYP2S1 or CYP4F11 or CYP4Z1 or CYP4F12 or CYP4X1 or CYP4F8 or CYP2B6 or CYP2F1 or CYP2A13 or CYP2A7 or CYP2A6 Closed in the default model.

17. MAR00949, EC 3.3.2.9, 3.3.2.10
   8,9-EET + H2O => 8,9-DHET  (cytosol)
   Genes: EPHX2 or EPHX1

18. MAR00947, EC 1.14.14.1
   arachidonate + FADH2 + O2 => 8,9-EET + FAD + H2O  (cytosol)
   Genes: CYP3A43 or CYP2D6 or CYP3A5 or CYP2C18 or CYP2E1 or CYP2J2 or CYP19A1 or CYP1B1 or CYP2C9 or CYP2C8 or CYP1A1 or CYP1A2 or CYP4B1 or CYP2U1 or CYP3A4 or CYP3A7 or CYP2C19 or CYP2S1 or CYP4F11 or CYP4Z1 or CYP4F12 or CYP4X1 or CYP4F8 or CYP2B6 or CYP2F1 or CYP2A13 or CYP2A7 or CYP2A6 or CYP3A7-CYP3A51P
   Evidence: PMID 8651708 Closed in the default model.

19. MAR00948, EC 1.14.14.1
   arachidonate + FADH2 + O2 => 8,9-EET + FAD + H2O  (endoplasmic reticulum)
   Genes: CYP3A43 or CYP2D6 or CYP3A5 or CYP2C18 or CYP2E1 or CYP2J2 or CYP19A1 or CYP1B1 or CYP2C9 or CYP2C8 or CYP1A1 or CYP1A2 or CYP4B1 or CYP2U1 or CYP3A4 or CYP3A7 or CYP2C19 or CYP2S1 or CYP4F11 or CYP4Z1 or CYP4F12 or CYP4X1 or CYP4F8 or CYP2B6 or CYP2F1 or CYP2A13 or CYP2A7 or CYP2A6 or CYP3A7-CYP3A51P
   Evidence: PMID 8651708

20. MAR00950, EC 1.14.14.1
   arachidonate + H+ + NADPH + O2 => 11,12-EET + H2O + NADP+  (cytosol)
   Genes: CYP3A43 or CYP2D6 or CYP3A5 or CYP2C18 or CYP2E1 or CYP2J2 or CYP19A1 or CYP1B1 or CYP2C9 or CYP2C8 or CYP1A1 or CYP1A2 or CYP4B1 or CYP2U1 or CYP3A4 or CYP3A7 or CYP2C19 or CYP2S1 or CYP4F11 or CYP4Z1 or CYP4F12 or CYP4X1 or CYP4F8 or CYP2B6 or CYP2F1 or CYP2A13 or CYP2A7 or CYP2A6 Closed in the default model.

21. MAR00953, EC 3.3.2.9, 3.3.2.10
   11,12-EET + H2O => 11,12-DHET  (cytosol)
   Genes: EPHX2 or EPHX1

22. MAR01065, EC 1.1.1.35, 1.3.3.6, 2.3.1.154, 2.3.1.16, 3.1.2.2, 4.2.1.17, 5.1.99.4, 6.2.1.-
   11,12-EET + ATP + CoA + 2 H2O + NAD+ + O2 => 9,10-epoxy-(6Z,12Z)-octadecadienoic acid + acetyl-CoA + AMP + H2O2 + NADH + PPi  (cytosol)
   Genes: ACAA1 or HSD17B10 or HADHA or ACOX3 or ACOT7 or ACOT8 or ACOT2 or ECHS1 or SLC27A1 or HSD17B4 or BAAT or HADHB or HADH or SLC27A2 or SLC27A3 or AASDH or ACOX1 or ACSF2 or SLC27A4 or ACAA2 or ACSF3 or ACOT4 or ACOT1 or AMACR

23. MAR01066, EC 1.1.1.35, 1.3.3.6, 2.3.1.154, 2.3.1.16, 3.1.2.2, 4.2.1.17, 5.1.99.4, 6.2.1.-
   9,10-epoxy-(6Z,12Z)-octadecadienoic acid + ATP + CoA + 2 H2O + NAD+ + O2 => 7,8-epoxy-(4Z,10Z)-hexadecadienoic acid + acetyl-CoA + AMP + 2 H+ + H2O2 + NADH + PPi  (cytosol)
   Genes: ACAA1 or HSD17B10 or HADHA or ACOX3 or ACOT7 or ACOT8 or ACOT2 or ECHS1 or SLC27A1 or HSD17B4 or BAAT or HADHB or HADH or SLC27A2 or SLC27A3 or AASDH or ACOX1 or ACSF2 or SLC27A4 or ACAA2 or ACSF3 or ACOT4 or ACOT1 or AMACR

24. MAR01067, EC 1.1.1.35, 1.3.3.6, 2.3.1.154, 2.3.1.16, 3.1.2.2, 4.2.1.17, 5.1.99.4, 6.2.1.-
   7,8-epoxy-(4Z,10Z)-hexadecadienoic acid + ATP + CoA + 2 H2O + NAD+ + O2 => 5,6-epoxy-(8Z)-tetradecenoic acid + acetyl-CoA + AMP + H2O2 + NADH + PPi  (cytosol)
   Genes: ACAA1 or HSD17B10 or HADHA or ACOX3 or ACOT7 or ACOT8 or ACOT2 or ECHS1 or SLC27A1 or HSD17B4 or BAAT or HADHB or HADH or SLC27A2 or SLC27A3 or AASDH or ACOX1 or ACSF2 or SLC27A4 or ACAA2 or ACSF3 or ACOT4 or ACOT1 or AMACR

25. MAR00951, EC 1.14.14.1
   arachidonate + FADH2 + O2 => 11,12-EET + FAD + H2O  (cytosol)
   Genes: CYP3A43 or CYP2D6 or CYP3A5 or CYP2C18 or CYP2E1 or CYP2J2 or CYP19A1 or CYP1B1 or CYP2C9 or CYP2C8 or CYP1A1 or CYP1A2 or CYP4B1 or CYP2U1 or CYP3A4 or CYP3A7 or CYP2C19 or CYP2S1 or CYP4F11 or CYP4Z1 or CYP4F12 or CYP4X1 or CYP4F8 or CYP2B6 or CYP2F1 or CYP2A13 or CYP2A7 or CYP2A6 or CYP3A7-CYP3A51P
   Evidence: PMID 8651708 Closed in the default model.

26. MAR00954, EC 1.14.14.1
   arachidonate + H+ + NADPH + O2 => 14,15-EET + H2O + NADP+  (cytosol)
   Genes: CYP3A43 or CYP2D6 or CYP3A5 or CYP2C18 or CYP2E1 or CYP2J2 or CYP19A1 or CYP1B1 or CYP2C9 or CYP2C8 or CYP1A1 or CYP1A2 or CYP4B1 or CYP2U1 or CYP3A4 or CYP3A7 or CYP2C19 or CYP2S1 or CYP4F11 or CYP4Z1 or CYP4F12 or CYP4X1 or CYP4F8 or CYP2B6 or CYP2F1 or CYP2A13 or CYP2A7 or CYP2A6 Closed in the default model.

27. MAR00957, EC 3.3.2.9, 3.3.2.10
   14,15-EET + H2O => 14,15-DHET  (cytosol)
   Genes: EPHX2 or EPHX1

28. MAR01068, EC 1.1.1.35, 1.3.3.6, 2.3.1.154, 2.3.1.16, 3.1.2.2, 4.2.1.17, 5.1.99.4, 6.2.1.-
   14,15-EET + ATP + CoA + 2 H2O + NAD+ + O2 => 12,13-epoxy-(6Z,9Z)-octadecadienoic acid + acetyl-CoA + AMP + H2O2 + NADH + PPi  (cytosol)
   Genes: ACAA1 or HSD17B10 or HADHA or ACOX3 or ACOT7 or ACOT8 or ACOT2 or ECHS1 or SLC27A1 or HSD17B4 or BAAT or HADHB or HADH or SLC27A2 or SLC27A3 or AASDH or ACOX1 or ACSF2 or SLC27A4 or ACAA2 or ACSF3 or ACOT4 or ACOT1 or AMACR

29. MAR01069, EC 1.1.1.35, 1.3.3.6, 2.3.1.154, 2.3.1.16, 3.1.2.2, 4.2.1.17, 5.1.99.4, 6.2.1.-
   12,13-epoxy-(6Z,9Z)-octadecadienoic acid + ATP + CoA + 2 H2O + NAD+ + O2 => 10,11-epoxy-(4Z,7Z)-hexadecadienoic acid + acetyl-CoA + AMP + 2 H+ + H2O2 + NADH + PPi  (cytosol)
   Genes: ACAA1 or HSD17B10 or HADHA or ACOX3 or ACOT7 or ACOT8 or ACOT2 or ECHS1 or SLC27A1 or HSD17B4 or BAAT or HADHB or HADH or SLC27A2 or SLC27A3 or AASDH or ACOX1 or ACSF2 or SLC27A4 or ACAA2 or ACSF3 or ACOT4 or ACOT1 or AMACR

30. MAR01070, EC 1.1.1.35, 1.3.3.6, 2.3.1.154, 2.3.1.16, 3.1.2.2, 4.2.1.17, 5.1.99.4, 6.2.1.-
   10,11-epoxy-(4Z,7Z)-hexadecadienoic acid + ATP + CoA + H+ + 2 H2O + NAD+ + O2 => 8,9-epoxy-(5Z)-tetradecenoic acid + acetyl-CoA + AMP + H2O2 + NADH + PPi  (cytosol)
   Genes: ACAA1 or HSD17B10 or HADHA or ACOX3 or ACOT7 or ACOT8 or ACOT2 or ECHS1 or SLC27A1 or HSD17B4 or BAAT or HADHB or HADH or SLC27A2 or SLC27A3 or AASDH or ACOX1 or ACSF2 or SLC27A4 or ACAA2 or ACSF3 or ACOT4 or ACOT1 or AMACR

31. MAR00955, EC 1.14.14.1
   arachidonate + FADH2 + O2 => 14,15-EET + FAD + H2O  (cytosol)
   Genes: CYP3A43 or CYP2D6 or CYP3A5 or CYP2C18 or CYP2E1 or CYP2J2 or CYP19A1 or CYP1B1 or CYP2C9 or CYP2C8 or CYP1A1 or CYP1A2 or CYP4B1 or CYP2U1 or CYP3A4 or CYP3A7 or CYP2C19 or CYP2S1 or CYP4F11 or CYP4Z1 or CYP4F12 or CYP4X1 or CYP4F8 or CYP2B6 or CYP2F1 or CYP2A13 or CYP2A7 or CYP2A6 or CYP3A7-CYP3A51P
   Evidence: PMID 8651708 Closed in the default model.

32. MAR00956, EC 1.14.14.1
   arachidonate + FADH2 + O2 => 14,15-EET + FAD + H2O  (endoplasmic reticulum)
   Genes: CYP3A43 or CYP2D6 or CYP3A5 or CYP2C18 or CYP2E1 or CYP2J2 or CYP19A1 or CYP1B1 or CYP2C9 or CYP2C8 or CYP1A1 or CYP1A2 or CYP4B1 or CYP2U1 or CYP3A4 or CYP3A7 or CYP2C19 or CYP2S1 or CYP4F11 or CYP4Z1 or CYP4F12 or CYP4X1 or CYP4F8 or CYP2B6 or CYP2F1 or CYP2A13 or CYP2A7 or CYP2A6 or CYP3A7-CYP3A51P
   Evidence: PMID 8651708

33. MAR00958, EC 1.13.11.34
   arachidonate + O2 => 5(S)-HPETE  (cytosol)
   Genes: ALOX5
   Evidence: PMID 3118366, 3164719, 3006030

34. MAR00959, EC 1.13.11.34
   5(S)-HPETE => H2O + leukotriene A4  (cytosol)
   Genes: ALOX5
   Evidence: PMID 3164719, 3118366, 3006030 Closed in the default model.

35. MAR00960, EC 1.11.1.9
   5(S)-HPETE + 2 GSH => 5(S)-HETE + GSSG + H2O  (cytosol)
   Genes: GPX7 or PRDX6 or GPX8 or GPX4 or GPX2 or GPX6 or GPX3 or GPX5 or GPX1 Closed in the default model.

36. MAR00961, EC 1.13.11.31
   5(S)-HETE + 2 H+ + O2 => H2O + leukotriene B4  (cytosol)
   Genes: ALOX12
   Evidence: PMID 1326548, 7929234 Closed in the default model.

37. Carbonyl Reductase (NADPH) (MAR03886), EC 1.1.1.184
   leukotriene B4 + NADP+ <=> 5-oxo-12-HETE + H+ + NADPH  (cytosol)
   Genes: CBR1 or CBR3
   Evidence: PMID 1326548, 7929234

38. MAR00979
   5-oxo-12-HETE <=> 5-oxo-6-trans-LTB4  (cytosol)
   Evidence: PMID 1326548, 7929234

39. Leukotriene-B4 20-Monooxygenase (MAR03909), EC 1.14.13.30
   H+ + leukotriene B4 + NADPH + O2 => 5,12,20-TriHETE + H2O + NADP+  (cytosol)
   Evidence: PMID 10224163, 2377602, 9837935

40. MAR00969, EC 1.14.13.30
   5(S)-HETE + H+ + NADPH + O2 => 20-hydroxy-5S-HETE + H2O + NADP+  (cytosol)
   Genes: CYP4F11 or CYP4F22 or CYP4F2 or CYP4F8 or CYP4F3
   Evidence: PMID 7929234, 1326548

41. MAR00971, EC 1.13.11.34
   5(S)-HETE + 2 H+ + O2 => 5,15-DiHETE + H2O  (cytosol)
   Genes: ALOX5
   Evidence: PMID 1326548, 7929234

42. MAR00973, EC 1.1.1.184
   5(S)-HETE + NADP+ => 5-oxo-ETE + H+ + NADPH  (cytosol)
   Genes: DHRS4 or CBR1 or CBR3
   Evidence: PMID 1326548, 7929234 Closed in the default model.

43. MAR00976, EC 1.13.11.31
   5-oxo-ETE + 2 H+ + O2 => 5-oxo-12-HETE + H2O  (cytosol)
   Genes: ALOX12
   Evidence: PMID 7929234, 1326548 Closed in the default model.

44. Arachidonate 12-Lipoxygenase (MAR03932), EC 1.13.11.31
   2 5-oxo-ETE + O2 => 2 5-oxo-12-HETE  (cytosol)
   Genes: ALOX12
   Evidence: PMID 1326548, 7929234 Closed in the default model.

45. MAR00963, EC 1.11.1.9
   5(S)-HPETE + 2 GSH => 5(S)-HETE + GSSG + H2O  (mitochondria)
   Genes: GPX7 or PRDX6 or GPX8 or GPX4 or GPX2 or GPX6 or GPX3 or GPX5 or GPX1

46. MAR00964, EC 1.13.11.31
   5(S)-HETE + 2 H+ + O2 => H2O + leukotriene B4  (mitochondria)
   Genes: ALOX12
   Evidence: PMID 1326548, 7929234 Closed in the default model.

47. Carbonyl Reductase (NADPH) (MAR03887), EC 1.1.1.184
   leukotriene B4 + NADP+ <=> H+ + NADPH + 5-oxo-12-HETE  (mitochondria)
   Genes: DHRS4
   Evidence: PMID 1326548, 7929234

48. Carbonyl Reductase (NADPH) (MAR03894), EC 1.1.1.184
   5(S)-HETE + NADP+ <=> H+ + NADPH + 5-oxo-ETE  (mitochondria)
   Genes: DHRS4
   Evidence: PMID 1326548, 7929234

49. Arachidonate 12-Lipoxygenase (MAR03934), EC 1.13.11.31
   O2 + 2 5-oxo-ETE => 2 5-oxo-12-HETE  (mitochondria)
   Evidence: PMID 1326548, 7929234

50. MAR00967, EC 1.13.11.31
   5(S)-HETE + 2 H+ + O2 => H2O + leukotriene B4  (endoplasmic reticulum)
   Genes: ALOX12
   Evidence: PMID 1326548, 7929234 Closed in the default model.

51. MAR00980, EC 1.1.1.184
   5,12-DiHETE + NADP+ => 5-oxo-12-HETE + H+ + NADPH  (cytosol)
   Genes: DHRS4 or CBR1 or CBR3
   Evidence: PMID 7929234, 1326548 Closed in the default model.

52. MAR00981, EC 1.14.13.30
   5,12-DiHETE + H+ + NADPH + O2 => 5,12,20-TriHETE + H2O + NADP+  (cytosol)
   Genes: CYP4F11 or CYP4F22 or CYP4F2 or CYP4F8 or CYP4F3
   Evidence: PMID 9837935, 2377602, 10224163 Closed in the default model.

53. MAR00983, EC 1.13.11.33
   arachidonate + O2 => 15(S)-HPETE  (cytosol)
   Genes: ALOX15 or ALOX15B Closed in the default model.

54. MAR00991, EC 1.14.14.1
   15(S)-HPETE <=> 15H-11,12-EETA  (cytosol)
   Genes: CYP3A43 or CYP2D6 or CYP3A5 or CYP2C18 or CYP2E1 or CYP2J2 or CYP19A1 or CYP1B1 or CYP2C9 or CYP2C8 or CYP1A1 or CYP1A2 or CYP4B1 or CYP2U1 or CYP3A4 or CYP3A7 or CYP2C19 or CYP2S1 or CYP4F11 or CYP4Z1 or CYP4F12 or CYP4X1 or CYP4F8 or CYP2B6 or CYP2F1 or CYP2A13 or CYP2A7 or CYP2A6

55. MAR00992, EC 1.14.14.1
   11,12,15-THETA <=> 15H-11,12-EETA + H2O  (cytosol)
   Genes: CYP3A43 or CYP2D6 or CYP3A5 or CYP2C18 or CYP2E1 or CYP2J2 or CYP19A1 or CYP1B1 or CYP2C9 or CYP2C8 or CYP1A1 or CYP1A2 or CYP4B1 or CYP2U1 or CYP3A4 or CYP3A7 or CYP2C19 or CYP2S1 or CYP4F11 or CYP4Z1 or CYP4F12 or CYP4X1 or CYP4F8 or CYP2B6 or CYP2F1 or CYP2A13 or CYP2A7 or CYP2A6

56. MAR00993, EC 1.14.14.1
   11h-14,15-EETA <=> 15(S)-HPETE  (cytosol)
   Genes: CYP3A43 or CYP2D6 or CYP3A5 or CYP2C18 or CYP2E1 or CYP2J2 or CYP19A1 or CYP1B1 or CYP2C9 or CYP2C8 or CYP1A1 or CYP1A2 or CYP4B1 or CYP2U1 or CYP3A4 or CYP3A7 or CYP2C19 or CYP2S1 or CYP4F11 or CYP4Z1 or CYP4F12 or CYP4X1 or CYP4F8 or CYP2B6 or CYP2F1 or CYP2A13 or CYP2A7 or CYP2A6

57. MAR01010, EC 1.13.11.31
   14,15-DiHETE <=> 15(S)-HPETE  (cytosol)
   Genes: ALOX12
   Evidence: PMID 10224163

58. MAR01015, EC 1.13.11.34
   15(S)-HPETE + O2 => 5,6-epoxytetraene + H2O2  (cytosol)
   Genes: ALOX5
   Evidence: PMID 9870464, 11323741 Closed in the default model.

59. MAR01020, EC 3.3.2.9, 3.3.2.10
   5,6-epoxytetraene + H2O => lipoxin B4  (cytosol)
   Genes: EPHX2 or EPHX1
   Evidence: PMID 11323741, 9870464 Closed in the default model.

60. MAR01025, EC 3.3.2.9, 3.3.2.10
   5,6-epoxytetraene + H2O <=> lipoxin A4  (cytosol)
   Genes: EPHX2 or EPHX1
   Evidence: PMID 9870464, 11323741

61. MAR00985, EC 1.13.11.33
   arachidonate + O2 => 15(S)-HPETE  (nucleus)
   Genes: ALOX15 or ALOX15B

62. MAR01011, EC 1.13.11.31
   14,15-DiHETE <=> 15(S)-HPETE  (nucleus)
   Genes: ALOX12
   Evidence: PMID 10224163

63. MAR01016, EC 1.13.11.34
   15(S)-HPETE + O2 => 5,6-epoxytetraene + H2O2  (nucleus)
   Genes: ALOX5
   Evidence: PMID 9870464, 11323741 Closed in the default model.

64. MAR01021, EC 3.3.2.9, 3.3.2.10
   5,6-epoxytetraene + H2O <=> lipoxin B4  (nucleus)
   Genes: EPHX2 or EPHX1
   Evidence: PMID 11323741, 9870464

65. MAR01026, EC 3.3.2.9, 3.3.2.10
   5,6-epoxytetraene + H2O <=> lipoxin A4  (nucleus)
   Genes: EPHX2 or EPHX1
   Evidence: PMID 9870464, 11323741

66. MAR00986, EC 1.13.11.33
   arachidonate + O2 => 15(S)-HPETE  (endoplasmic reticulum)
   Genes: ALOX15 or ALOX15B

67. MAR01017, EC 1.13.11.34
   15(S)-HPETE + O2 => 5,6-epoxytetraene + H2O2  (endoplasmic reticulum)
   Genes: ALOX5
   Evidence: PMID 9870464, 11323741

68. MAR01022, EC 3.3.2.9, 3.3.2.10
   5,6-epoxytetraene + H2O <=> lipoxin B4  (endoplasmic reticulum)
   Genes: EPHX2 or EPHX1
   Evidence: PMID 11323741, 9870464

69. MAR01027, EC 3.3.2.9, 3.3.2.10
   5,6-epoxytetraene + H2O <=> lipoxin A4  (endoplasmic reticulum)
   Genes: EPHX2 or EPHX1
   Evidence: PMID 9870464, 11323741

70. MAR00994, EC 1.14.14.1
   11,14,15-THETA <=> 11h-14,15-EETA + H2O  (cytosol)
   Genes: CYP3A43 or CYP2D6 or CYP3A5 or CYP2C18 or CYP2E1 or CYP2J2 or CYP19A1 or CYP1B1 or CYP2C9 or CYP2C8 or CYP1A1 or CYP1A2 or CYP4B1 or CYP2U1 or CYP3A4 or CYP3A7 or CYP2C19 or CYP2S1 or CYP4F11 or CYP4Z1 or CYP4F12 or CYP4X1 or CYP4F8 or CYP2B6 or CYP2F1 or CYP2A13 or CYP2A7 or CYP2A6

71. MAR00995, EC 1.14.99.1
   arachidonate + H+ + NADPH + O2 => 15(R)-HETE + H2O + NADP+  (cytosol)
   Genes: PTGS2 or PTGS1

72. MAR00998, EC 1.13.11.34
   15(R)-HETE + O2 => (5S,6S)-epoxy-(15R)-hydroxy-ETE + H2O  (cytosol)
   Genes: ALOX5
   Evidence: PMID 11323741, 11323741, 9870464

73. MAR01002, EC 3.3.2.9, 3.3.2.10
   (5S,6S)-epoxy-(15R)-hydroxy-ETE + H2O <=> 15-epi-lipoxin A4  (cytosol)
   Genes: EPHX2 or EPHX1
   Evidence: PMID 11323741, 9870464, 11323741

74. MAR01006, EC 3.3.2.9, 3.3.2.10
   (5S,6S)-epoxy-(15R)-hydroxy-ETE + H2O <=> 15-epi-lipoxin B4  (cytosol)
   Genes: EPHX2 or EPHX1
   Evidence: PMID 11323741, 11323741, 9870464

75. MAR00997, EC 1.14.99.1
   arachidonate + H+ + NADPH + O2 => 15(R)-HETE + H2O + NADP+  (endoplasmic reticulum)
   Genes: PTGS2 or PTGS1

76. MAR01000, EC 1.13.11.34
   15(R)-HETE + O2 => (5S,6S)-epoxy-(15R)-hydroxy-ETE + H2O  (endoplasmic reticulum)
   Genes: ALOX5
   Evidence: PMID 11323741, 11323741, 9870464

77. MAR01004, EC 3.3.2.9, 3.3.2.10
   (5S,6S)-epoxy-(15R)-hydroxy-ETE + H2O <=> 15-epi-lipoxin A4  (endoplasmic reticulum)
   Genes: EPHX2 or EPHX1
   Evidence: PMID 11323741, 9870464, 11323741

78. MAR01008, EC 3.3.2.9, 3.3.2.10
   (5S,6S)-epoxy-(15R)-hydroxy-ETE + H2O <=> 15-epi-lipoxin B4  (endoplasmic reticulum)
   Genes: EPHX2 or EPHX1
   Evidence: PMID 11323741, 11323741, 9870464

79. MAR01013, EC 1.13.11.34
   14,15-DiHETE + 2 H+ + O2 => H2O + lipoxin B4  (cytosol)
   Genes: ALOX5
   Evidence: PMID 9870464, 11323741 Closed in the default model.

80. MAR01014, EC 1.13.11.34
   14,15-DiHETE + 2 H+ + O2 => H2O + lipoxin B4  (nucleus)
   Genes: ALOX5
   Evidence: PMID 9870464, 11323741

81. MAR01029, EC 1.13.11.31
   arachidonate + O2 => 12(S)-HPETE  (cytosol)
   Genes: ALOX12 Closed in the default model.

82. MAR01037, EC 1.13.11.31
   12(S)-HPETE + 2 GSH => 12(S)-HETE + GSSG + H2O  (cytosol)
   Genes: ALOX12

83. MAR01040
   12(S)-HETE + NADP+ => 12-oxoETE + H+ + NADPH  (cytosol)

84. MAR01071, EC 1.14.13.30
   12(S)-HETE + H+ + NADPH + O2 => 12,20-diHETE + H2O + NADP+  (cytosol)
   Genes: CYP4F11 or CYP4F22 or CYP4F2 or CYP4F8 or CYP4F3
   Evidence: PMID 3040745

85. MAR01073, EC 1.13.11.31
   12(S)-HETE + 2 H+ + O2 => 11,12-dihydroxy-(5E,7E,9E,14Z)-eicosatetraenoate + H2O  (cytosol)
   Genes: ALOX12

86. MAR01074, EC 1.3.1.-
   12(S)-HETE + H+ + NADH <=> 12-hetre + NAD+  (cytosol)
   Genes: PTGR1 or HSD17B12 or TECRL

87. MAR01075, EC 1.13.11.34
   12(S)-HETE + 2 H+ + O2 => H2O + leukotriene B4  (cytosol)
   Genes: ALOX5
   Evidence: PMID 9837935, 2377602, 10224163 Closed in the default model.

88. MAR01041, EC 5.4.4.-
   12(S)-HPETE <=> hepoxilin B3  (cytosol)

89. MAR01042
   H2O + hepoxilin B3 <=> trioxilin B3  (cytosol)

90. MAR01043, EC 1.11.1.9
   12(S)-HPETE <=> hepoxilin A3  (cytosol)
   Genes: GPX7 or PRDX6 or GPX8 or GPX4 or GPX2 or GPX6 or GPX3 or GPX5 or GPX1
   Evidence: PMID 9837935, 3942774, 2377602, 10224163

91. MAR01050, EC 2.5.1.18
   GSH + hepoxilin A3 <=> hepoxilin A3-c  (cytosol)
   Genes: MGST1 or GSTO2 or GSTP1 or MGST2 or GSTT2 or GSTZ1 or GSTT2B or GSTM1 or GSTM5 or GSTM3 or MGST3 or PTGES or GSTO1 or HPGDS or GSTM4 or GSTA4 or GSTA3 or GSTA5 or GSTK1 or GSTM2 or GSTA1 or GSTA2
   Evidence: PMID 9755286

92. MAR01055, EC 3.3.2.9, 3.3.2.10
   H2O + hepoxilin A3 <=> trioxilin A3  (cytosol)
   Genes: EPHX2 or EPHX1
   Evidence: PMID 3942774

93. MAR01059, EC 1.14.13.30
   H+ + hepoxilin A3 + NADPH + O2 => 20-OH-hepoxilin A3 + H2O + NADP+  (cytosol)
   Genes: CYP4F11 or CYP4F22 or CYP4F2 or CYP4F8 or CYP4F3
   Evidence: PMID 9837935, 2377602, 10224163

94. MAR01030, EC 1.13.11.31
   arachidonate + O2 => 12(S)-HPETE  (extracellular)
   Genes: ALOX12 Closed in the default model.

95. MAR01045, EC 1.11.1.9
   12(S)-HPETE <=> hepoxilin A3  (extracellular)
   Genes: GPX7 or PRDX6 or GPX8 or GPX4 or GPX2 or GPX6 or GPX3 or GPX5 or GPX1
   Evidence: PMID 9837935, 3942774, 2377602, 10224163

96. MAR01033, EC 1.13.11.31
   arachidonate + O2 => 12(S)-HPETE  (endoplasmic reticulum)
   Genes: ALOX12

97. MAR01039, EC 1.13.11.31
   12(S)-HPETE + 2 GSH => 12(S)-HETE + GSSG + H2O  (endoplasmic reticulum)
   Genes: ALOX12

98. MAR01072, EC 1.14.13.30
   12(S)-HETE + H+ + NADPH + O2 => 12,20-diHETE + H2O + NADP+  (endoplasmic reticulum)
   Genes: CYP4F11 or CYP4F22 or CYP4F2 or CYP4F8 or CYP4F3
   Evidence: PMID 3040745

99. MAR01077, EC 1.13.11.34
   12(S)-HETE + 2 H+ + O2 => H2O + leukotriene B4  (endoplasmic reticulum)
   Genes: ALOX5
   Evidence: PMID 9837935, 2377602, 10224163 Closed in the default model.

100. MAR01049, EC 1.11.1.9
   12(S)-HPETE <=> hepoxilin A3  (endoplasmic reticulum)
   Genes: GPX7 or PRDX6 or GPX8 or GPX4 or GPX2 or GPX6 or GPX3 or GPX5 or GPX1
   Evidence: PMID 9837935, 3942774, 2377602, 10224163

101. MAR01057, EC 3.3.2.9, 3.3.2.10
   H2O + hepoxilin A3 <=> trioxilin A3  (endoplasmic reticulum)
   Genes: EPHX2 or EPHX1
   Evidence: PMID 3942774

102. MAR01061, EC 1.14.13.30
   H+ + hepoxilin A3 + NADPH + O2 => 20-OH-hepoxilin A3 + H2O + NADP+  (endoplasmic reticulum)
   Genes: CYP4F11 or CYP4F22 or CYP4F2 or CYP4F8 or CYP4F3
   Evidence: PMID 9837935, 2377602, 10224163

103. MAR01062, EC 1.13.11.31
   arachidonate + O2 => 8(S)-HPETE  (cytosol)
   Genes: ALOX12

104. MAR01063, EC 1.13.11.31
   8(S)-HPETE + 2 GSH => 8(S)-HETE + GSSG + H2O  (cytosol)
   Genes: ALOX12

105. MAR01064, EC 1.13.11.31
   arachidonate + O2 => (11R)-HPETE  (cytosol)
   Genes: ALOX12

106. MAR03015, EC 3.1.2.2, 3.1.2.22
   arachidonyl-CoA + H2O => arachidonate + CoA + H+  (peroxisome)
   Genes: ACOT7 or ACOT2 or PPT1 or BAAT or ACOT4 or ACOT1 or ACOT6 or PPT2 or EGFL8
   Evidence: PMID 10092594, 6151837 Closed in the default model.

107. MAR00987, EC 1.13.11.33
   arachidonate + O2 => 15(S)-HPETE  (peroxisome)
   Genes: ALOX15 or ALOX15B

108. MAR01018, EC 1.13.11.34
   15(S)-HPETE + O2 => 5,6-epoxytetraene + H2O2  (peroxisome)
   Genes: ALOX5
   Evidence: PMID 9870464, 11323741

109. MAR01023, EC 3.3.2.9, 3.3.2.10
   5,6-epoxytetraene + H2O <=> lipoxin B4  (peroxisome)
   Genes: EPHX2 or EPHX1
   Evidence: PMID 11323741, 9870464

110. MAR01028, EC 3.3.2.9, 3.3.2.10
   5,6-epoxytetraene + H2O <=> lipoxin A4  (peroxisome)
   Genes: EPHX2 or EPHX1
   Evidence: PMID 9870464, 11323741

111. MAR00996, EC 1.14.99.1
   arachidonate + H+ + NADPH + O2 => 15(R)-HETE + H2O + NADP+  (peroxisome)
   Genes: PTGS2 or PTGS1

112. MAR00999, EC 1.13.11.34
   15(R)-HETE + O2 => (5S,6S)-epoxy-(15R)-hydroxy-ETE + H2O  (peroxisome)
   Genes: ALOX5
   Evidence: PMID 11323741, 11323741, 9870464

113. MAR01003, EC 3.3.2.9, 3.3.2.10
   (5S,6S)-epoxy-(15R)-hydroxy-ETE + H2O <=> 15-epi-lipoxin A4  (peroxisome)
   Genes: EPHX2 or EPHX1
   Evidence: PMID 11323741, 9870464, 11323741

114. MAR01007, EC 3.3.2.9, 3.3.2.10
   (5S,6S)-epoxy-(15R)-hydroxy-ETE + H2O <=> 15-epi-lipoxin B4  (peroxisome)
   Genes: EPHX2 or EPHX1
   Evidence: PMID 11323741, 11323741, 9870464

115. MAR01034, EC 1.13.11.31
   arachidonate + O2 => 12(S)-HPETE  (peroxisome)
   Genes: ALOX12

116. MAR01048, EC 1.11.1.9
   12(S)-HPETE <=> hepoxilin A3  (peroxisome)
   Genes: GPX7 or PRDX6 or GPX8 or GPX4 or GPX2 or GPX6 or GPX3 or GPX5 or GPX1
   Evidence: PMID 9837935, 3942774, 2377602, 10224163

117. MAR01054, EC 2.5.1.18
   GSH + hepoxilin A3 <=> hepoxilin A3-c  (peroxisome)
   Genes: MGST1 or GSTO2 or GSTP1 or MGST2 or GSTT2 or GSTZ1 or GSTT2B or GSTM1 or GSTM5 or GSTM3 or MGST3 or PTGES or GSTO1 or HPGDS or GSTM4 or GSTA4 or GSTA3 or GSTA5 or GSTK1 or GSTM2 or GSTA1 or GSTA2
   Evidence: PMID 9755286

118. MAR01058, EC 3.3.2.9, 3.3.2.10
   H2O + hepoxilin A3 <=> trioxilin A3  (peroxisome)
   Genes: EPHX2 or EPHX1
   Evidence: PMID 3942774

Genes: CYP3A43, CYP2D6, CYP3A5, CYP2C18, CYP2E1, CYP2J2, CYP19A1, CYP1B1, CYP2C9, CYP2C8, CYP1A1, CYP1A2, CYP4B1, CYP2U1, CYP3A4, CYP3A7, CYP2C19, CYP2S1, CYP4F11, CYP4Z1, CYP4F12, CYP4X1, CYP4F8, CYP2B6, CYP2F1, CYP2A13, CYP2A7, CYP2A6, CYP3A7-CYP3A51P, CYP4A22, CYP4A11, EPHX2, EPHX1, ALOX5, GPX7, PRDX6, GPX8, GPX4, GPX2, GPX6, GPX3, GPX5, GPX1, ALOX12, CYP4F22, CYP4F2, CYP4F3, DHRS4, CBR1, CBR3, ALOX15, ALOX15B, PTGS2, PTGS1, MGST1, GSTO2, GSTP1, MGST2, GSTT2, GSTZ1, GSTT2B, GSTM1, GSTM5, GSTM3, MGST3, PTGES, GSTO1, HPGDS, GSTM4, GSTA4, GSTA3, GSTA5, GSTK1, GSTM2, GSTA1, GSTA2, ACAA1, HSD17B10, HADHA, ACOX3, ACOT7, ACOT8, ACOT2, ECHS1, SLC27A1, HSD17B4, BAAT, HADHB, HADH, SLC27A2, SLC27A3, AASDH, ACOX1, ACSF2, SLC27A4, ACAA2, ACSF3, ACOT4, ACOT1, AMACR, PTGR1, HSD17B12, TECRL, PPT1, ACOT6, PPT2, EGFL8